Phosphatidylcholine Biosynthesis PC(22:0/18:1(9Z)) (SMP0014802, PW015673)

Organism: Homo sapiens
Category: Metabolite Pathway / Metabolic

Description
Phosphatidylcholines (PC) are a class of phospholipids that incorporate a phosphocholine headgroup into a diacylglycerol backbone. They are the most abundant phospholipid in eukaryotic cell membranes and has both structural and signalling roles. In eukaryotes, there exist two phosphatidylcholine biosynthesis pathways: the Kennedy pathway and the methylation pathway. The Kennedy pathway begins with the direct phosphorylation of free choline into phosphocholine followed by conversion into CDP-choline and subsequently phosphatidylcholine. It is the major synthesis route in animals. The methylation pathway involves the 3 successive methylations of phosphatidylethanolamine to form phosphatidylcholine. The first reaction of the Kennedy pathway involves the cytosol-localized enzyme choline/ethanolamine kinase catalyzing the conversion of choline into phosphocholine. Second, choline-phosphate cytidylyltransferase, localized to the endoplasmic reticulum membrane, catalyzes the conversion of phosphocholine to CDP-choline. Last, choline/ethanolaminephosphotransferase catalyzes phosphatidylcholine biosynthesis from CDP-choline. It requires either magnesium or manganese ions as cofactors. A parallel Kennedy pathway forms phosphatidylethanolamine from ethanolamine - the only difference being a different enzyme, ethanolamine-phosphate cytidylyltransferase, catalyzing the second step. Phosphatidylethanolamine is also synthesized from phosphatidylserine in the mitochondrial membrane by phosphatidylserine decarboxylase. Phosphatidylethanolamine funnels into the methylation pathway in which phosphatidylethanolamine N-methyltransferase (PEMT) then catalyzes three sequential N-methylation steps to convert phosphatidylethanolamine to phosphatidylcholine. PEMT uses S-adenosyl-L-methionine as a methyl donor.

Proteins
Phosphatidylethanolamine N-methyltransferase (PEMT, Q9UBM1); Phosphatidylserine decarboxylase proenzyme (PISD, Q9UG56); Ethanolamine-phosphate cytidylyltransferase (PCYT2, Q99447); Choline/ethanolaminephosphotransferase 1 (CEPT1, Q9Y6K0); Choline kinase alpha (CHKA, P35790); Choline-phosphate cytidylyltransferase A (PCYT1A, P49585)

Metabolites
Adenosine diphosphate; Adenosine triphosphate; CDP-Choline; CDP-Ethanolamine; Carbon dioxide; Choline; Cytidine monophosphate; Cytidine triphosphate; DG(22:0/18:1(9Z)/0:0); Ethanolamine; Hydrogen Ion; O-Phosphoethanolamine; PC(22:0/18:1(9Z)); PE(22:0/18:1(9Z)); PE-NMe(22:0/18:1(9Z)); PE-NMe2(22:0/18:1(9Z)); PS(22:0/18:1(9Z)); Phosphorylcholine; Pyrophosphate; S-Adenosylhomocysteine; S-Adenosylmethionine

Reactions and transport
1. Ethanolamine + Adenosine triphosphate => Adenosine diphosphate + Hydrogen Ion + O-Phosphoethanolamine; catalysed by Choline kinase alpha (CHKA); EC 2.7.1.82
2. Cytidine triphosphate + O-Phosphoethanolamine => CDP-Ethanolamine + Pyrophosphate; catalysed by Ethanolamine-phosphate cytidylyltransferase (PCYT2); EC 2.7.7.14
3. CDP-Ethanolamine + DG(22:0/18:1(9Z)/0:0) => Cytidine monophosphate + PE(22:0/18:1(9Z)); catalysed by Choline/ethanolaminephosphotransferase 1 (CEPT1)
4. PE(22:0/18:1(9Z)) + S-Adenosylmethionine => S-Adenosylhomocysteine + PE-NMe(22:0/18:1(9Z)); catalysed by Phosphatidylethanolamine N-methyltransferase (PEMT)
5. PE-NMe(22:0/18:1(9Z)) + S-Adenosylmethionine => S-Adenosylhomocysteine + PE-NMe2(22:0/18:1(9Z)); catalysed by Phosphatidylethanolamine N-methyltransferase (PEMT); EC 2.1.1.71
6. PE-NMe2(22:0/18:1(9Z)) + S-Adenosylmethionine => S-Adenosylhomocysteine + PC(22:0/18:1(9Z)); catalysed by Phosphatidylethanolamine N-methyltransferase (PEMT); EC 2.1.1.71
7. Choline + Adenosine triphosphate => Adenosine diphosphate + Phosphorylcholine; catalysed by Choline kinase alpha (CHKA)
8. Cytidine triphosphate + Phosphorylcholine => CDP-Choline + Pyrophosphate; catalysed by Choline-phosphate cytidylyltransferase A (PCYT1A); EC 2.7.7.15
9. CDP-Choline + DG(22:0/18:1(9Z)/0:0) => Cytidine monophosphate + Hydrogen Ion + PC(22:0/18:1(9Z)); catalysed by Choline/ethanolaminephosphotransferase 1 (CEPT1)
10. PS(22:0/18:1(9Z)) => Carbon dioxide + PE(22:0/18:1(9Z)); catalysed by Phosphatidylserine decarboxylase proenzyme (PISD)

References
PMID 19915674, PMID 22791820, PMID 10893425, PMID 24387990, PMID 24387991, PMID 7918629, PMID 9083101, PMID 14702039